AGORA2 Staphylococcus aureus subsp aureus str JKD6008: Glycolysis/gluconeogenesis
Organism: Staphylococcus aureus subsp aureus str JKD6008
33 reactions and 35 genes.

reaction | equation | compartment | EC | gene rule | PMID
6-phospho-beta-glucosidase | H2O + Salicin 6-phosphate => 2-(Hydroxymethyl)phenol + D-Glucose 6-phosphate | cytosol | 3.2.1.86 | SAA6008_RS01230 | -
alpha-D-Glucose 6-phosphate ketol-isomerase | D-Glucose 6-phosphate <=> beta-D-glucose 6-phosphate | cytosol | 5.3.1.9 | SAA6008_RS04845 | -
beta-D-Glucose 6-phosphate ketol-isomerase | beta-D-glucose 6-phosphate <=> D-Fructose 6-phosphate | cytosol | 5.3.1.9 | SAA6008_RS04845 | -
Phosphofructokinase | ATP + D-Fructose 6-phosphate => ADP + D-Fructose 1,6-bisphosphate + H+ | cytosol | 2.7.1.11 | 546342.4.1757_22.peg | -
Fructose-Bisphosphate Aldolase | D-Fructose 1,6-bisphosphate <=> Dihydroxyacetone phosphate + Glyceraldehyde 3-phosphate | cytosol | 4.1.2.13 | 546342.4.2272_5.peg or 546342.4.2804_4.peg | -
Triose-Phosphate Isomerase | Dihydroxyacetone phosphate <=> Glyceraldehyde 3-phosphate | cytosol | 5.3.1.1 | 546342.4.833_45.peg | -
Glyceraldehyde-3-Phosphate Dehydrogenase | Glyceraldehyde 3-phosphate + NAD+ + phosphate <=> 3-Phospho-D-glyceroyl phosphate + H+ + NADH | cytosol | 1.2.1.12, 1.2.1.59 | - | -
Acylphosphatase | 3-Phospho-D-glyceroyl phosphate + H2O => 3-Phospho-D-glycerate + H+ + phosphate | cytosol | 3.6.1.7 | SAA6008_RS07240 | -
Phosphoglycerate Kinase | 3-Phospho-D-glycerate + ATP <=> 3-Phospho-D-glyceroyl phosphate + ADP | cytosol | 2.7.2.3 | 546342.4.832_30.peg | -
D-Glyceraldehyde-3-phosphate:NADP+ oxidoreductase(phosphorylating) | Glyceraldehyde 3-phosphate + NADP+ + phosphate <=> 3-Phospho-D-glyceroyl phosphate + H+ + NADPH | cytosol | 1.2.1.13, 1.2.1.59 | 546342.4.1744_15.peg or 546342.4.2042_12.peg | -
Phosphoglycerate Mutase | D-Glycerate 2-phosphate <=> 3-Phospho-D-glycerate | cytosol | 5.4.2.1, 5.4.2.11, 5.4.2.12 | 546342.4.2584_33.peg or 546342.4.834_34.peg | -
Fructose-Bisphosphatase | D-Fructose 1,6-bisphosphate + H2O => D-Fructose 6-phosphate + phosphate | cytosol | 3.1.3.11 | 546342.4.2689_9.peg or 546342.4.2690_9.peg | -
Glucose-6-Phosphate Isomerase | D-Glucose 6-phosphate <=> D-Fructose 6-phosphate | cytosol | 5.3.1.9 | 546342.4.968_27.peg | -
Phosphoglucomutase | D-Glucose 1-phosphate <=> D-Glucose 6-phosphate | cytosol | 5.4.2.2, 5.4.2.5, 5.4.2.8 | - | -
Salicin 6 phosphate glucohydrolase | H2O + Salicin 6-phosphate => 2-(Hydroxymethyl)phenol + beta-D-glucose 6-phosphate | cytosol | 3.2.1.86 | SAA6008_RS01230 | -
Arbutin 6-phosphate glucohydrolase | Arbutin 6-phosphate + H2O => D-Glucose 6-phosphate + Hydroquinone | cytosol | 3.2.1.86 | SAA6008_RS01230 | -
Arbutin 6-phosphate glucohydrolase | Arbutin 6-phosphate + H2O => beta-D-glucose 6-phosphate + Hydroquinone | cytosol | 3.2.1.86 | SAA6008_RS01230 | -
alcohol dehydrogenase (ethanol) | Ethanol + NAD+ <=> Acetaldehyde + H+ + NADH | cytosol | 1.1.1.1, 1.1.1.71 | SAA6008_RS00650 or SAA6008_RS03280 or SAA6008_RS15015 | -
Aldehyde Dehydrogenase (Acetaldehyde, NAD) | Acetaldehyde + H2O + NAD+ => Acetate + 2 H+ + NADH | cytosol | 1.2.1.3, 1.2.1.5 | SAA6008_RS11660 or SAA6008_RS10495 | -
Acetyl Coenzyme A Synthetase | Acetate + ATP + CoA => Acetyl-CoA + AMP + Diphosphate | cytosol | 6.2.1.1 | SAA6008_RS09010 | -
pyruvate dehydrogenase (dihydrolipoamide) reversible | S-Acetyldihydrolipoamide + CoA <=> Acetyl-CoA + dihydrolipoamide | cytosol | 2.3.1.12 | SAA6008_RS05545 | -
pyruvate dehydrogenase (dihydrolipoamide dehydrogenase) | dihydrolipoamide + NAD+ => H+ + lipoamide + NADH | cytosol | 1.8.1.4 | SAA6008_RS07885 or SAA6008_RS05550 or SAA6008_RS03170 | -
Thiamin diphosphate carboxylase | Acetaldehyde + Thiamine diphosphate <=> Hydroxy ethyl Thiamin diphosphate | cytosol | - | SAA6008_RS00845 | -
aldehyde dehydrogenase D glyceraldehyde NAD | D-Glyceraldehyde + H2O + NAD+ => D-glycerate + 2 H+ + NADH | cytosol | - | SAA6008_RS11660 or SAA6008_RS10495 | -
6-phospho-beta-glucosidase | 6-Phospho-beta-D-glucosyl-(1,4)-D-glucose + H2O => D-Glucose 6-phosphate + D-glucose | cytosol | 3.2.1.86 | SAA6008_RS01230 | -
aldose 1-epimerase (glucose), reversible | beta D-glucose <=> D-glucose | cytosol | 5.1.3.3 | SAA6008_RS12970 | -
Hexokinase (D-Glucose:ATP) | ATP + D-glucose => ADP + D-Glucose 6-phosphate + H+ | cytosol | 2.7.1.1, 2.7.1.2 | SAA6008_RS08030 | -
Enolase | D-Glycerate 2-phosphate <=> H2O + Phosphoenolpyruvate | cytosol | 4.2.1.11 | 546342.4.835_3.peg | -
Pyruvate Kinase | ADP + H+ + Phosphoenolpyruvate => ATP + Pyruvate | cytosol | 2.7.1.40 | 546342.4.1756_36.peg | -
L-Lactate Dehydrogenase | L-lactate + NAD+ <=> H+ + NADH + Pyruvate | cytosol | 1.1.1.27 | SAA6008_RS01085 or SAA6008_RS14505 | -
fructose-1-phosphate kinase | ATP + D-Fructose 1-phosphate => ADP + D-Fructose 1,6-bisphosphate + H+ | cytosol | 2.7.1.56 | SAA6008_RS12200 and SAA6008_RS03760 | -
ATPD-glucose 6-phosphotransferase | ATP + beta D-glucose => ADP + beta-D-glucose 6-phosphate + H+ | cytosol | 2.7.1.1 | SAA6008_RS08030 | -
Phosphofructokinase | ATP + D-Tagatose 6-phosphate => ADP + H+ + D-Tagatose 1,6-biphosphate | cytosol | 2.7.1.11 | (SAA6008_RS12200 and SAA6008_RS03760) or SAA6008_RS08815 | -